# Nucleotide excision repair - Acinetobacter sp. P1332
KEGG pathway acpz03420
Organism: Acinetobacter sp. P1332 (Prokaryotes > Bacteria > other Gammaproteobacteria > Acinetobacter)
Genes are placed on KEGG's reference pathway by orthology. The organism may not use every step.
Only part of this genome's gene assignments is listed here.
Class: Genetic Information Processing > Replication and repair

Genes
ligA (ACFN7Z_03480): DNA ligase (NAD+) [K01972; EC 6.5.1.2]
polA (ACFN7Z_14385): DNA polymerase I [K02335; EC 2.7.7.7]
uvrB (ACFN7Z_10170): excinuclease ABC subunit B [K03702]
